Organism: Saccharomyces cerevisiae
Category: Metabolic

Summary:
The biosynthesis of cardiolipin (CL) begins in the endoplasmic reticulum. Glycerone phosphate interacts with an NADPH resulting in the release of NADP and glycerol 3-phosphate. Glycerol 3-phosphate reacts with glycerol-3-phosphate O-acyltransferase resulting in the release of 1-acyl-sn-glycerol 3-phosphate (lysophosphatidic acid or LysoPA). The resulting compound reacts with an acyl-CoA via lysophosphatidate acyltransferase, resulting in the release of a phosphatidic acid (PA or 1,2-diacyl-sn-glycerol 3-phosphate). Phosphatidic acid is transported to the mitochondrial outer membrane. Once in, it gets transported into the mitochondrial inner membrane. The phosphatidic acid reacts with cytidine triphosphate through a phosphatidate cytidyltransferase resulting in the release of a CDP-diacylglycerol (CDP-DG). The resulting compound reacts with a glycerol 3-phosphate through a CDP-diacylglycerol-glycerol-3-phosphate 3-phosphatidyltransferase resulting in the release of cytidine monophosphate and phosphatidylglycerophosphate (PGP). PGP reacts with phosphatidylglycerophosphatase GEP4 resulting in the release of phosphatidylglycerol (PG). PG reacts with a CDP-DG through a cardiolipin synthase resulting in the release of CL and cytidine monophosphate. Cardiolipin remodelling begins with the removal of an acyl chain to form 1-monolysocardiolipin (1-MLCL) via the lipase Cld1p. This is followed by the enzyme Taz1p transferring an acyl chain from a phospholipid (e.g. phosphatidylcholine) to reform cardiolipin.

Steps:
1. Hydrogen Ion + Glycerone phosphate + NADPH => NADP + Glycerol 3-phosphate
2. (2E)-Hexadecenoyl-CoA + Glycerol 3-phosphate => Coenzyme A + 1-palmitoylglycerol 3-phosphate; enzyme: Glycerol-3-phosphate O-acyltransferase (GPT2, SCT1)
3. Palmityl-CoA + 1-palmitoylglycerol 3-phosphate => Coenzyme A + PA(15:1(9Z)/15:1(9Z)); enzyme: oleoyl-CoA: lysophosphatidate acyltransferase (LOA1, ALE1, TGL4, SLC1, TGL5)
4. Transport: PA(15:1(9Z)/15:1(9Z)) [Mitochondrial Outer Membrane] => PA(15:1(9Z)/15:1(9Z)) [Inner Membrane]; transporter: Ups1/Mdm35p heterodimer (UPS1, MDM35)
5. Transport: PA(15:1(9Z)/15:1(9Z)) [Endoplasmic Reticulum] => PA(15:1(9Z)/15:1(9Z)) [Mitochondrial Outer Membrane]; transporter: ERMES COMPLEX (MMM1, MDM12, MDM10, MDM34)
6. Cytidine triphosphate + Hydrogen Ion + PA(15:1(9Z)/15:1(9Z)) => CDP-DG(15:1(9Z)/15:1(9Z)) + Pyrophosphate; enzyme: Phosphatidate cytidylyltransferase (CDS1, TAM41); EC 2.7.7.41
7. CDP-DG(15:1(9Z)/15:1(9Z)) + Glycerol 3-phosphate => PGP(15:1(9Z)/15:1(9Z)) + Cytidine monophosphate + Hydrogen Ion; enzyme: CDP-diacylglycerol--glycerol-3-phosphate 3-phosphatidyltransferase (PGS1); EC 2.7.8.5
8. PGP(15:1(9Z)/15:1(9Z)) + Water => PG(15:1(9Z)/15:1(9Z)) + Phosphate; enzyme: Phosphatidylglycerophosphatase GEP4, mitochondrial (GEP4); EC 3.1.3.27
9. PG(15:1(9Z)/15:1(9Z)) + CDP-DG(16:1(9Z)/20:1(11Z)) => Cytidine monophosphate + CL(15:1(9Z)/15:1(9Z)/16:1(9Z)/20:1(11Z)) + Hydrogen Ion; enzyme: Cardiolipin synthase (CMP-forming) (CRD1); EC 2.7.8.41
10. CL(15:1(9Z)/15:1(9Z)/16:1(9Z)/20:1(11Z)) => CL(15:1(9Z)/15:1(9Z)/16:1(9Z)/20:1(11Z)) (the change is not specified)
11. CL(15:1(9Z)/15:1(9Z)/16:1(9Z)/20:1(11Z)) => 1-MLCL(0:0/16:0/16:0/16:0); enzyme: lipase Cldp1 (CENPK1137D_3078)
12. 1-MLCL(0:0/16:0/16:0/16:0) => 2-MLCL(16:0/16:0/16:0/0:0)
13. 2-MLCL(16:0/16:0/16:0/0:0) => 2-MLCL(16:0/16:0/16:0/0:0) (the change is not specified)
14. 2-MLCL(16:0/16:0/16:0/0:0) => CL(15:1(9Z)/15:1(9Z)/16:1(9Z)/20:1(11Z)); enzyme: transacylase Taz1p (CENPK1137D_1833)

Proteins:
Glycerol-3-phosphate O-acyltransferase 2 (GPT2, P36148); Glycerol-3-phosphate O-acyltransferase 1 (SCT1, P32784); acyl-CoA:lyso-phospholipid acyltransferase (ALE1, Q08548); Probable 1-acyl-sn-glycerol-3-phosphate acyltransferase (SLC1, P33333); Lipase 4 (TGL4, P36165); Lysophosphatidic acid:oleoyl-CoA acyltransferase 1 (LOA1, Q06508); Lipase 5 (TGL5, Q12043); CDP-diacylglycerol--glycerol-3-phosphate 3-phosphatidyltransferase (PGS1, P25578); Phosphatidate cytidylyltransferase, mitochondrial (TAM41, P53230); Phosphatidylglycerophosphatase GEP4, mitochondrial (GEP4, P38812); Protein UPS1, mitochondrial (UPS1, Q05776); Mitochondrial distribution and morphology protein 34 (MDM34, P53083); Phosphatidate cytidylyltransferase (CDS1, P38221); Mitochondrial distribution and morphology protein 35 (MDM35, O60200); Maintenance of mitochondrial morphology protein 1 (MMM1, P41800); Mitochondrial distribution and morphology protein 10 (MDM10, P18409); Mitochondrial distribution and morphology protein 12 (MDM12, Q92328); Cardiolipin synthase (CMP-forming) (CRD1, Q07560); lipase Cldp1 (CENPK1137D_3078, N1P9W4); transacylase Taz1p (CENPK1137D_1833, N1NWI7)

Metabolites:
(2E)-Hexadecenoyl-CoA; 1-MLCL(0:0/16:0/16:0/16:0); 1-palmitoylglycerol 3-phosphate; 2-MLCL(16:0/16:0/16:0/0:0); CDP-DG(15:1(9Z)/15:1(9Z)); CDP-DG(16:1(9Z)/20:1(11Z)); CL(15:1(9Z)/15:1(9Z)/16:1(9Z)/20:1(11Z)); Coenzyme A; Cytidine monophosphate; Cytidine triphosphate; Glycerol 3-phosphate; Glycerone phosphate; Hydrogen Ion; NADP; NADPH; PA(15:1(9Z)/15:1(9Z)); PG(15:1(9Z)/15:1(9Z)); PGP(15:1(9Z)/15:1(9Z)); Palmityl-CoA; Phosphate; Pyrophosphate; Water

Pathway: Cardiolipin Biosynthesis CL(15:1(9Z)/15:1(9Z)/16:1(9Z)/20:1(11Z)) (SMP0011407, PW012265)